Lysine degradation in Francisella tularensis subsp. tularensis (strain NE061598)
Subsystem of Path2Models BMID000000142443, a genome-scale metabolic model of Francisella tularensis subsp. tularensis (strain NE061598). It holds 3 reactions and 3 genes.
The model assigns no subsystems; reactions are grouped by the KEGG pathway of their KEGG reaction, so a group may be only a fragment of its pathway. Arrows are two-way because the pipeline did not curate directions.

1. (S)-3-Hydroxybutanoyl-CoA:NAD+ oxidoreductase, EC 1.1.1.157, 1.1.1.211, 1.1.1.35
   H(+) + NADH(2-) + acetoacetyl-CoA(4-) <=> (S)-3-hydroxybutanoyl-CoA(4-) + NAD(+)  (intracellular)
   Genes: NE061598_08555

2. 2-Oxoadipate:lipoamde 2-oxidoreductase(decarboxylating and acceptor-succinylating), EC 1.2.4.2
   2 H(+) + 2-oxoadipate(2-) + Enzyme N6-(lipoyl)lysine <=> CO(2) + [Dihydrolipoyllysine-residue succinyltransferase] S-glutaryldihydrolipoyllysine  (intracellular)
   Genes: NE061598_00415

3. Glutaryl-CoA:dihydrolipoamide S-succinyltransferase, EC 2.3.1.61
   dihydrolipoylprotein + glutaryl-CoA(5-) <=> CoA + [Dihydrolipoyllysine-residue succinyltransferase] S-glutaryldihydrolipoyllysine  (intracellular)
   Genes: NE061598_00420

Genes: NE061598_08555, NE061598_00415, NE061598_00420